Isoquinoline alkaloid biosynthesis in Bacillus subtilis subsp. subtilis 6051-HGW
Subsystem of Path2Models BMID000000142249, a genome-scale metabolic model of Bacillus subtilis subsp. subtilis 6051-HGW. It holds 3 reactions and 4 genes.
The model assigns no subsystems; reactions are grouped by the KEGG pathway of their KEGG reaction, so a group may be only a fragment of its pathway. Arrows are two-way because the pipeline did not curate directions.

- H2O + dopamine + dioxygen <-> 3,4-dihydroxyphenylacetaldehyde + NH4(+) + hydrogen peroxide in the intracellular. 4-(2-Aminoethyl)-1,2-benzenediol:oxygen oxidoreductase(deaminating)(flavin-containing) (EC 1.4.3.21, 1.4.3.4, 1.4.3.6, 1.4.9.2), encoded by BSU6051_19020. KEGG R04300.
- H(+) + H2O + dioxygen + L-tyrosine zwitterion <-> H(+) + NH4(+) + 3-(4-hydroxyphenyl)pyruvate + hydrogen peroxide in the intracellular. L-Tyrosine:oxygen oxidoreductase (deaminating) (EC 1.4.3.2), encoded by BSU6051_09570 or BSU6051_22370 or BSU6051_22620. KEGG R00729.
- 2-oxoglutarate + L-tyrosine zwitterion <-> 3-(4-hydroxyphenyl)pyruvate + L-glutamate in the intracellular. L-tyrosine:2-oxoglutarate aminotransferase (EC 2.6.1.1, 2.6.1.5, 2.6.1.57, 2.6.1.9), encoded by BSU6051_09570 or BSU6051_22370 or BSU6051_22620. KEGG R00734.